Path2Models BMID000000142176: Reactions with no subsystem
Organism: Gardnerella vaginalis (strain HMP9231)
9 reactions and 7 genes.

- H(+) + thioredoxin + trioxidosulfanidosulfate(1-) + O-acetyl-L-serine zwitterion <=> thioredoxin disulfide + acetate + L-cysteine zwitterion + HSO(3)(-) in the intracellular. O3-acetyl-L-serine:thiosulfate 2-amino-2-carboxyethyltransferase (reducing, L-cysteine-forming) (EC 2.5.1.47, 2.5.1.49, 4.2.99.8), encoded by HMPREF9231_0553. KEGG R04859.
- pyruvate + 2-Hydroxyethyl-ThPP <=> H(+) + 2-acetyllactate + Thiamine diphosphate in the intracellular. 2-Acetolactate pyruvate-lyase (carboxylating) (EC 2.2.1.6), encoded by HMPREF9231_0674. KEGG R03050, R04672.
- CoA + pyruvate + NAD(+) <=> NADH(2-) + CO(2) + acetyl-CoA(4-) in the intracellular. pyruvate:NAD+ 2-oxidoreductase (CoA-acetylating) (EC 1.2.1.-, 1.2.1.51, 1.2.4.1, 1.8.1.4, 2.3.1.12), encoded by HMPREF9231_0919. KEGG R00209.
- acetyl-CoA(4-) + Carboxybiotin-carboxyl-carrier protein <=> malonyl-CoA(5-) + Holo-[carboxylase] in the intracellular. Acetyl-CoA:carbon-dioxide ligase (ADP-forming) (EC 6.4.1.2), encoded by HMPREF9231_0303. KEGG R04386.
- ATP + bicarbonate + Holo-[carboxylase] <=> Carboxybiotin-carboxyl-carrier protein + ADP + phosphate in the intracellular. biotin-carboxyl-carrier-protein:carbon-dioxide ligase (ADP-forming) (EC 6.3.4.14), encoded by HMPREF9231_0303. KEGG R04385.
- AH2 + fumarate(2-) <=> succinate(2-) + an oxidized electron acceptor in the intracellular. succinate:acceptor oxidoreductase (EC 1.3.99.1), encoded by HMPREF9231_0611 or HMPREF9231_0988. KEGG R00412.
- glycine + L-tyrosine zwitterion + L-aspartate(1-) + L-lysinium(1+) + L-threonine zwitterion + L-isoleucine zwitterion + L-leucine zwitterion + L-valine zwitterion + L-argininium(1+) + L-asparagine zwitterion + glutamate(1-) + L-glutamine zwitterion + L-proline + L-histidine zwitterion + L-alanine zwitterion + L-serine + L-cysteine zwitterion + L-methionine zwitterion + L-phenylalanine + L-tryptophan zwitterion + AMP + GMP(3-) + CMP + UMP(2-) + dAMP + dGMP(2-) + dCMP(2-) + dTMP + glycogen + ATP => ADP + phosphate + biomass in the biomass. BIOMASS_REACTION, no gene assigned.
- 2-iminoacetate + C15815 + L-tyrosine zwitterion <=> 4-methyl-5-(2-phosphonatooxyethyl)thiazole(2-) in the intracellular. R07465, encoded by HMPREF9231_1296. KEGG R07465.
- 4-methyl-5-(2-phosphonatooxyethyl)thiazole(2-) <=> C15815 + 1-deoxy-D-xylulose 5-phosphate(2-) + L-tyrosine zwitterion in the intracellular. R07464, encoded by HMPREF9231_1296. KEGG R07464.